RBA model of The Consensus Genome-Scale Metabolic Model of Yeast (SchubertP/DeleteriousGenes): Reactions with no subsystem (part 71 of 84)
Organism: Saccharomyces cerevisiae S288C
5178 reactions and 1384 genes.

reaction | equation | compartment | EC | gene rule | PMID
PROD_YOR128C: production reaction for YOR128C (µmol) | 0.048 Ala-tRNA(Ala) + 1.142 GTP + 1.713 H2O + 0.009 Cys-tRNA(Cys) + 0.025 Asp-tRNA(Asp) + 0.037 Glu-tRNA(Glu) + 0.015 Phe-tRNA(Phe) + 0.036 Gly-tRNA(Gly) + 0.014 His-tRNA(His) + 0.044 Ile-tRNA(Ile) + 0.039 Lys-tRNA(Lys) + 0.056 Leu-tRNA(Leu) + 0.016 Met-tRNA(Met) + 0.027 Asn-tRNA(Asn) + 0.032 Pro-tRNA(Pro) + 0.015 Gln-tRNA(Gln) + 0.022 Arg-tRNA(Arg) + 0.039 Ser-tRNA(Ser) + 0.031 Thr-tRNA(Thr) + 0.049 Val-tRNA(Val) + 0.001 Trp-tRNA(Trp) + 0.016 Tyr-tRNA(Tyr) + 0.571 ATP → 0.048 tRNA(Ala) + 1.142 GDP + 1.713 phosphate + 2.284 H+ + 0.009 tRNA(Cys) + 0.025 tRNA(Asp) + 0.037 tRNA(Glu) + 0.015 tRNA(Phe) + 0.036 tRNA(Gly) + 0.014 tRNA(His) + 0.044 tRNA(Ile) + 0.039 tRNA(Lys) + 0.056 tRNA(Leu) + 0.016 tRNA(Met) + 0.027 tRNA(Asn) + 0.032 tRNA(Pro) + 0.015 tRNA(Gln) + 0.022 tRNA(Arg) + 0.039 tRNA(Ser) + 0.031 tRNA(Thr) + 0.049 tRNA(Val) + 0.001 tRNA(Trp) + 0.016 tRNA(Tyr) + 0.571 capacity pm_translation + 0.571 ADP + 0.02855 capacity pm_folding + macromolecule YOR128C (P21264) | cytoplasm | - | - | -
V_EC_r_0911: r_0911_enzyme concentration (µmol) | macromolecule YOR128C (P21264) [cytoplasm] + 7.78959 fwd efficiency r_0911_enzyme [cytoplasm] → 0.571 compartment density for c [cytoplasm] + 0.571 compartment density for cell [cell] | several | - | ADE2 | -
PROD_YOR130C: production reaction for YOR130C (µmol) | 0.027 Ala-tRNA(Ala) [cytoplasm] + 0.584 GTP [cytoplasm] + 1.168 H2O [cytoplasm] + 0.006 Cys-tRNA(Cys) [cytoplasm] + 0.008 Asp-tRNA(Asp) [cytoplasm] + 0.014 Glu-tRNA(Glu) [cytoplasm] + 0.019 Phe-tRNA(Phe) [cytoplasm] + 0.027 Gly-tRNA(Gly) [cytoplasm] + 0.004 His-tRNA(His) [cytoplasm] + 0.023 Ile-tRNA(Ile) [cytoplasm] + 0.024 Lys-tRNA(Lys) [cytoplasm] + 0.028 Leu-tRNA(Leu) [cytoplasm] + 0.002 Met-tRNA(Met) [cytoplasm] + 0.01 Asn-tRNA(Asn) [cytoplasm] + 0.009 Pro-tRNA(Pro) [cytoplasm] + 0.011 Gln-tRNA(Gln) [cytoplasm] + 0.008 Arg-tRNA(Arg) [cytoplasm] + 0.023 Ser-tRNA(Ser) [cytoplasm] + 0.019 Thr-tRNA(Thr) [cytoplasm] + 0.021 Val-tRNA(Val) [cytoplasm] + 0.004 Trp-tRNA(Trp) [cytoplasm] + 0.005 Tyr-tRNA(Tyr) [cytoplasm] + 0.584 ATP [cytoplasm] + 0.292 ATP [mitochondrion] + 0.292 H2O [mitochondrion] → 0.027 tRNA(Ala) [cytoplasm] + 0.584 GDP [cytoplasm] + 1.168 phosphate [cytoplasm] + 1.46 H+ [cytoplasm] + 0.006 tRNA(Cys) [cytoplasm] + 0.008 tRNA(Asp) [cytoplasm] + 0.014 tRNA(Glu) [cytoplasm] + 0.019 tRNA(Phe) [cytoplasm] + 0.027 tRNA(Gly) [cytoplasm] + 0.004 tRNA(His) [cytoplasm] + 0.023 tRNA(Ile) [cytoplasm] + 0.024 tRNA(Lys) [cytoplasm] + 0.028 tRNA(Leu) [cytoplasm] + 0.002 tRNA(Met) [cytoplasm] + 0.01 tRNA(Asn) [cytoplasm] + 0.009 tRNA(Pro) [cytoplasm] + 0.011 tRNA(Gln) [cytoplasm] + 0.008 tRNA(Arg) [cytoplasm] + 0.023 tRNA(Ser) [cytoplasm] + 0.019 tRNA(Thr) [cytoplasm] + 0.021 tRNA(Val) [cytoplasm] + 0.004 tRNA(Trp) [cytoplasm] + 0.005 tRNA(Tyr) [cytoplasm] + 0.292 capacity pm_translation [cytoplasm] + 0.584 ADP [cytoplasm] + 0.0146 capacity pm_folding [cytoplasm] + 0.0146 capacity pm_tom_translocation [cytoplasm] + 0.292 ADP [mitochondrion] + 0.292 phosphate [mitochondrion] + 0.292 H+ [mitochondrion] + 0.0146 capacity pm_tim22_translocation [cytoplasm] + macromolecule YOR130C (Q12375) [mitochondrial membrane] | several | - | - | -
V_EC_ARGt2m_iso2: ARGt2m_iso2_enzyme concentration (µmol) | macromolecule YOR130C (Q12375) [mitochondrial membrane] + 45 fwd efficiency ARGt2m_iso2_enzyme [cytoplasm] → 0.292 compartment density for mm [mitochondrial membrane] + 0.292 compartment density for cell [cell] | several | - | ORT1 | -
V_EC_ORNt3m: ORNt3m_enzyme concentration (µmol) | macromolecule YOR130C (Q12375) [mitochondrial membrane] + 644.477 fwd efficiency ORNt3m_enzyme [cytoplasm] → 0.292 compartment density for mm [mitochondrial membrane] + 0.292 compartment density for cell [cell] | several | - | ORT1 | -
V_EC_LYStm_iso2: LYStm_iso2_enzyme concentration (µmol) | macromolecule YOR130C (Q12375) [mitochondrial membrane] + 45 fwd efficiency LYStm_iso2_enzyme [cytoplasm] → 0.292 compartment density for mm [mitochondrial membrane] + 0.292 compartment density for cell [cell] | several | - | ORT1 | -
PROD_YOR133W: production reaction for YOR133W (µmol) | 0.068 Ala-tRNA(Ala) + 1.684 GTP + 2.526 H2O + 0.008 Cys-tRNA(Cys) + 0.058 Asp-tRNA(Asp) + 0.055 Glu-tRNA(Glu) + 0.035 Phe-tRNA(Phe) + 0.059 Gly-tRNA(Gly) + 0.016 His-tRNA(His) + 0.05 Ile-tRNA(Ile) + 0.061 Lys-tRNA(Lys) + 0.069 Leu-tRNA(Leu) + 0.023 Met-tRNA(Met) + 0.026 Asn-tRNA(Asn) + 0.04 Pro-tRNA(Pro) + 0.032 Gln-tRNA(Gln) + 0.041 Arg-tRNA(Arg) + 0.044 Ser-tRNA(Ser) + 0.048 Thr-tRNA(Thr) + 0.081 Val-tRNA(Val) + 0.008 Trp-tRNA(Trp) + 0.02 Tyr-tRNA(Tyr) + 0.842 ATP → 0.068 tRNA(Ala) + 1.684 GDP + 2.526 phosphate + 3.368 H+ + 0.008 tRNA(Cys) + 0.058 tRNA(Asp) + 0.055 tRNA(Glu) + 0.035 tRNA(Phe) + 0.059 tRNA(Gly) + 0.016 tRNA(His) + 0.05 tRNA(Ile) + 0.061 tRNA(Lys) + 0.069 tRNA(Leu) + 0.023 tRNA(Met) + 0.026 tRNA(Asn) + 0.04 tRNA(Pro) + 0.032 tRNA(Gln) + 0.041 tRNA(Arg) + 0.044 tRNA(Ser) + 0.048 tRNA(Thr) + 0.081 tRNA(Val) + 0.008 tRNA(Trp) + 0.02 tRNA(Tyr) + 0.842 capacity pm_translation + 0.842 ADP + 0.0421 capacity pm_folding + macromolecule YOR133W (P32324) | cytoplasm | - | - | -
PROD_YOR136W: production reaction for YOR136W (µmol) | 0.029 Ala-tRNA(Ala) [cytoplasm] + 0.738 GTP [cytoplasm] + 1.476 H2O [cytoplasm] + 0.003 Cys-tRNA(Cys) [cytoplasm] + 0.015 Asp-tRNA(Asp) [cytoplasm] + 0.019 Glu-tRNA(Glu) [cytoplasm] + 0.013 Phe-tRNA(Phe) [cytoplasm] + 0.028 Gly-tRNA(Gly) [cytoplasm] + 0.007 His-tRNA(His) [cytoplasm] + 0.029 Ile-tRNA(Ile) [cytoplasm] + 0.02 Lys-tRNA(Lys) [cytoplasm] + 0.034 Leu-tRNA(Leu) [cytoplasm] + 0.004 Met-tRNA(Met) [cytoplasm] + 0.021 Asn-tRNA(Asn) [cytoplasm] + 0.02 Pro-tRNA(Pro) [cytoplasm] + 0.007 Gln-tRNA(Gln) [cytoplasm] + 0.018 Arg-tRNA(Arg) [cytoplasm] + 0.033 Ser-tRNA(Ser) [cytoplasm] + 0.03 Thr-tRNA(Thr) [cytoplasm] + 0.029 Val-tRNA(Val) [cytoplasm] + 0.001 Trp-tRNA(Trp) [cytoplasm] + 0.009 Tyr-tRNA(Tyr) [cytoplasm] + 0.001 Mg(2+) [cytoplasm] + 0.738 ATP [cytoplasm] + 0.369 ATP [mitochondrion] + 0.369 H2O [mitochondrion] → 0.029 tRNA(Ala) [cytoplasm] + 0.738 GDP [cytoplasm] + 1.476 phosphate [cytoplasm] + 1.845 H+ [cytoplasm] + 0.003 tRNA(Cys) [cytoplasm] + 0.015 tRNA(Asp) [cytoplasm] + 0.019 tRNA(Glu) [cytoplasm] + 0.013 tRNA(Phe) [cytoplasm] + 0.028 tRNA(Gly) [cytoplasm] + 0.007 tRNA(His) [cytoplasm] + 0.029 tRNA(Ile) [cytoplasm] + 0.02 tRNA(Lys) [cytoplasm] + 0.034 tRNA(Leu) [cytoplasm] + 0.004 tRNA(Met) [cytoplasm] + 0.021 tRNA(Asn) [cytoplasm] + 0.02 tRNA(Pro) [cytoplasm] + 0.007 tRNA(Gln) [cytoplasm] + 0.018 tRNA(Arg) [cytoplasm] + 0.033 tRNA(Ser) [cytoplasm] + 0.03 tRNA(Thr) [cytoplasm] + 0.029 tRNA(Val) [cytoplasm] + 0.001 tRNA(Trp) [cytoplasm] + 0.009 tRNA(Tyr) [cytoplasm] + 0.369 capacity pm_translation [cytoplasm] + 0.738 ADP [cytoplasm] + 0.01845 capacity pm_folding [cytoplasm] + 0.01845 capacity pm_tom_translocation [cytoplasm] + 0.369 ADP [mitochondrion] + 0.369 phosphate [mitochondrion] + 0.369 H+ [mitochondrion] + 0.01845 capacity pm_tim23_translocation [cytoplasm] + macromolecule YOR136W (P28241) [mitochondrion] | several | - | - | -
PROD_YOR142W: production reaction for YOR142W (µmol) | 0.032 Ala-tRNA(Ala) [cytoplasm] + 0.658 GTP [cytoplasm] + 1.316 H2O [cytoplasm] + 0.003 Cys-tRNA(Cys) [cytoplasm] + 0.013 Asp-tRNA(Asp) [cytoplasm] + 0.019 Glu-tRNA(Glu) [cytoplasm] + 0.015 Phe-tRNA(Phe) [cytoplasm] + 0.035 Gly-tRNA(Gly) [cytoplasm] + 0.006 His-tRNA(His) [cytoplasm] + 0.03 Ile-tRNA(Ile) [cytoplasm] + 0.026 Lys-tRNA(Lys) [cytoplasm] + 0.022 Leu-tRNA(Leu) [cytoplasm] + 0.008 Met-tRNA(Met) [cytoplasm] + 0.006 Asn-tRNA(Asn) [cytoplasm] + 0.018 Pro-tRNA(Pro) [cytoplasm] + 0.018 Gln-tRNA(Gln) [cytoplasm] + 0.009 Arg-tRNA(Arg) [cytoplasm] + 0.019 Ser-tRNA(Ser) [cytoplasm] + 0.024 Thr-tRNA(Thr) [cytoplasm] + 0.02 Val-tRNA(Val) [cytoplasm] + 0.006 Tyr-tRNA(Tyr) [cytoplasm] + 0.658 ATP [cytoplasm] + 0.329 ATP [mitochondrion] + 0.329 H2O [mitochondrion] → 0.032 tRNA(Ala) [cytoplasm] + 0.658 GDP [cytoplasm] + 1.316 phosphate [cytoplasm] + 1.645 H+ [cytoplasm] + 0.003 tRNA(Cys) [cytoplasm] + 0.013 tRNA(Asp) [cytoplasm] + 0.019 tRNA(Glu) [cytoplasm] + 0.015 tRNA(Phe) [cytoplasm] + 0.035 tRNA(Gly) [cytoplasm] + 0.006 tRNA(His) [cytoplasm] + 0.03 tRNA(Ile) [cytoplasm] + 0.026 tRNA(Lys) [cytoplasm] + 0.022 tRNA(Leu) [cytoplasm] + 0.008 tRNA(Met) [cytoplasm] + 0.006 tRNA(Asn) [cytoplasm] + 0.018 tRNA(Pro) [cytoplasm] + 0.018 tRNA(Gln) [cytoplasm] + 0.009 tRNA(Arg) [cytoplasm] + 0.019 tRNA(Ser) [cytoplasm] + 0.024 tRNA(Thr) [cytoplasm] + 0.02 tRNA(Val) [cytoplasm] + 0.006 tRNA(Tyr) [cytoplasm] + 0.329 capacity pm_translation [cytoplasm] + 0.658 ADP [cytoplasm] + 0.01645 capacity pm_folding [cytoplasm] + 0.01645 capacity pm_tom_translocation [cytoplasm] + 0.329 ADP [mitochondrion] + 0.329 phosphate [mitochondrion] + 0.329 H+ [mitochondrion] + 0.01645 capacity pm_tim23_translocation [cytoplasm] + macromolecule YOR142W (P53598) [mitochondrion] | several | - | - | -
PROD_YOR143C: production reaction for YOR143C (µmol) | 0.006 Ala-tRNA(Ala) + 0.638 GTP + 0.957 H2O + 0.008 Cys-tRNA(Cys) + 0.023 Asp-tRNA(Asp) + 0.018 Glu-tRNA(Glu) + 0.013 Phe-tRNA(Phe) + 0.016 Gly-tRNA(Gly) + 0.006 His-tRNA(His) + 0.032 Ile-tRNA(Ile) + 0.025 Lys-tRNA(Lys) + 0.038 Leu-tRNA(Leu) + 0.004 Met-tRNA(Met) + 0.024 Asn-tRNA(Asn) + 0.011 Pro-tRNA(Pro) + 0.007 Gln-tRNA(Gln) + 0.012 Arg-tRNA(Arg) + 0.02 Ser-tRNA(Ser) + 0.024 Thr-tRNA(Thr) + 0.015 Val-tRNA(Val) + 0.003 Trp-tRNA(Trp) + 0.014 Tyr-tRNA(Tyr) + 0.319 ATP → 0.006 tRNA(Ala) + 0.638 GDP + 0.957 phosphate + 1.276 H+ + 0.008 tRNA(Cys) + 0.023 tRNA(Asp) + 0.018 tRNA(Glu) + 0.013 tRNA(Phe) + 0.016 tRNA(Gly) + 0.006 tRNA(His) + 0.032 tRNA(Ile) + 0.025 tRNA(Lys) + 0.038 tRNA(Leu) + 0.004 tRNA(Met) + 0.024 tRNA(Asn) + 0.011 tRNA(Pro) + 0.007 tRNA(Gln) + 0.012 tRNA(Arg) + 0.02 tRNA(Ser) + 0.024 tRNA(Thr) + 0.015 tRNA(Val) + 0.003 tRNA(Trp) + 0.014 tRNA(Tyr) + 0.319 capacity pm_translation + 0.319 ADP + 0.01595 capacity pm_folding + macromolecule YOR143C (P35202) | cytoplasm | - | - | -
V_EC_TMDPK: TMDPK_enzyme concentration (µmol) | 2 macromolecule YOR143C (P35202) [cytoplasm] + 0.306981 fwd efficiency TMDPK_enzyme [cytoplasm] → 0.638 compartment density for c [cytoplasm] + 0.638 compartment density for cell [cell] | several | - | THI80 | -
V_EC_TMDPPK: TMDPPK_enzyme concentration (µmol) | 2 macromolecule YOR143C (P35202) [cytoplasm] + 20.952 fwd efficiency TMDPPK_enzyme [cytoplasm] → 0.638 compartment density for c [cytoplasm] + 0.638 compartment density for cell [cell] | several | - | THI80 | -
PROD_YOR149C: production reaction for YOR149C (µmol) | 0.013 Ala-tRNA(Ala) [cytoplasm] + 1.032 GTP [cytoplasm] + 1.548 H2O [cytoplasm] + 0.006 Cys-tRNA(Cys) [cytoplasm] + 0.016 Asp-tRNA(Asp) [cytoplasm] + 0.016 Glu-tRNA(Glu) [cytoplasm] + 0.039 Phe-tRNA(Phe) [cytoplasm] + 0.024 Gly-tRNA(Gly) [cytoplasm] + 0.016 His-tRNA(His) [cytoplasm] + 0.042 Ile-tRNA(Ile) [cytoplasm] + 0.026 Lys-tRNA(Lys) [cytoplasm] + 0.082 Leu-tRNA(Leu) [cytoplasm] + 0.015 Met-tRNA(Met) [cytoplasm] + 0.03 Asn-tRNA(Asn) [cytoplasm] + 0.024 Pro-tRNA(Pro) [cytoplasm] + 0.017 Gln-tRNA(Gln) [cytoplasm] + 0.016 Arg-tRNA(Arg) [cytoplasm] + 0.036 Ser-tRNA(Ser) [cytoplasm] + 0.034 Thr-tRNA(Thr) [cytoplasm] + 0.03 Val-tRNA(Val) [cytoplasm] + 0.011 Trp-tRNA(Trp) [cytoplasm] + 0.023 Tyr-tRNA(Tyr) [cytoplasm] + 0.516 ATP [cytoplasm] → 0.013 tRNA(Ala) [cytoplasm] + 1.032 GDP [cytoplasm] + 1.548 phosphate [cytoplasm] + 2.064 H+ [cytoplasm] + 0.006 tRNA(Cys) [cytoplasm] + 0.016 tRNA(Asp) [cytoplasm] + 0.016 tRNA(Glu) [cytoplasm] + 0.039 tRNA(Phe) [cytoplasm] + 0.024 tRNA(Gly) [cytoplasm] + 0.016 tRNA(His) [cytoplasm] + 0.042 tRNA(Ile) [cytoplasm] + 0.026 tRNA(Lys) [cytoplasm] + 0.082 tRNA(Leu) [cytoplasm] + 0.015 tRNA(Met) [cytoplasm] + 0.03 tRNA(Asn) [cytoplasm] + 0.024 tRNA(Pro) [cytoplasm] + 0.017 tRNA(Gln) [cytoplasm] + 0.016 tRNA(Arg) [cytoplasm] + 0.036 tRNA(Ser) [cytoplasm] + 0.034 tRNA(Thr) [cytoplasm] + 0.03 tRNA(Val) [cytoplasm] + 0.011 tRNA(Trp) [cytoplasm] + 0.023 tRNA(Tyr) [cytoplasm] + 0.516 capacity pm_translation [cytoplasm] + 0.516 ADP [cytoplasm] + 0.0258 capacity pm_folding [cytoplasm] + macromolecule YOR149C (Q04174) [endoplasmic reticulum] | several | - | - | -
V_EC_r_4322: r_4322_enzyme concentration (µmol) | macromolecule YOR149C (Q04174) [endoplasmic reticulum] + 54.99 fwd efficiency r_4322_enzyme [cytoplasm] + 54.99 rev efficiency r_4322_enzyme [cytoplasm] → 0.516 compartment density for er [endoplasmic reticulum] + 0.516 compartment density for cell [cell] | several | - | SMP3 | -
PROD_YOR150W: production reaction for YOR150W (µmol) | 0.01 Ala-tRNA(Ala) [cytoplasm] + 0.326 GTP [cytoplasm] + 0.652 H2O [cytoplasm] + 0.002 Cys-tRNA(Cys) [cytoplasm] + 0.007 Asp-tRNA(Asp) [cytoplasm] + 0.006 Glu-tRNA(Glu) [cytoplasm] + 0.006 Phe-tRNA(Phe) [cytoplasm] + 0.012 Gly-tRNA(Gly) [cytoplasm] + 0.007 His-tRNA(His) [cytoplasm] + 0.009 Ile-tRNA(Ile) [cytoplasm] + 0.019 Lys-tRNA(Lys) [cytoplasm] + 0.014 Leu-tRNA(Leu) [cytoplasm] + 0.003 Met-tRNA(Met) [cytoplasm] + 0.006 Asn-tRNA(Asn) [cytoplasm] + 0.007 Pro-tRNA(Pro) [cytoplasm] + 0.01 Gln-tRNA(Gln) [cytoplasm] + 0.01 Arg-tRNA(Arg) [cytoplasm] + 0.011 Ser-tRNA(Ser) [cytoplasm] + 0.007 Thr-tRNA(Thr) [cytoplasm] + 0.011 Val-tRNA(Val) [cytoplasm] + 0.002 Trp-tRNA(Trp) [cytoplasm] + 0.004 Tyr-tRNA(Tyr) [cytoplasm] + 0.326 ATP [cytoplasm] + 0.163 ATP [mitochondrion] + 0.163 H2O [mitochondrion] → 0.01 tRNA(Ala) [cytoplasm] + 0.326 GDP [cytoplasm] + 0.652 phosphate [cytoplasm] + 0.815 H+ [cytoplasm] + 0.002 tRNA(Cys) [cytoplasm] + 0.007 tRNA(Asp) [cytoplasm] + 0.006 tRNA(Glu) [cytoplasm] + 0.006 tRNA(Phe) [cytoplasm] + 0.012 tRNA(Gly) [cytoplasm] + 0.007 tRNA(His) [cytoplasm] + 0.009 tRNA(Ile) [cytoplasm] + 0.019 tRNA(Lys) [cytoplasm] + 0.014 tRNA(Leu) [cytoplasm] + 0.003 tRNA(Met) [cytoplasm] + 0.006 tRNA(Asn) [cytoplasm] + 0.007 tRNA(Pro) [cytoplasm] + 0.01 tRNA(Gln) [cytoplasm] + 0.01 tRNA(Arg) [cytoplasm] + 0.011 tRNA(Ser) [cytoplasm] + 0.007 tRNA(Thr) [cytoplasm] + 0.011 tRNA(Val) [cytoplasm] + 0.002 tRNA(Trp) [cytoplasm] + 0.004 tRNA(Tyr) [cytoplasm] + 0.163 capacity pm_translation [cytoplasm] + 0.326 ADP [cytoplasm] + 0.00815 capacity pm_folding [cytoplasm] + 0.00815 capacity pm_tom_translocation [cytoplasm] + 0.163 ADP [mitochondrion] + 0.163 phosphate [mitochondrion] + 0.163 H+ [mitochondrion] + 0.00815 capacity pm_tim23_translocation [cytoplasm] + macromolecule YOR150W (Q12487) [mitochondrion] | several | - | - | -
PROD_YOR151C: production reaction for YOR151C (µmol) | 0.08 Ala-tRNA(Ala) [cytoplasm] + 2.448 GTP [cytoplasm] + 3.672 H2O [cytoplasm] + 0.017 Cys-tRNA(Cys) [cytoplasm] + 0.077 Asp-tRNA(Asp) [cytoplasm] + 0.093 Glu-tRNA(Glu) [cytoplasm] + 0.05 Phe-tRNA(Phe) [cytoplasm] + 0.083 Gly-tRNA(Gly) [cytoplasm] + 0.033 His-tRNA(His) [cytoplasm] + 0.091 Ile-tRNA(Ile) [cytoplasm] + 0.074 Lys-tRNA(Lys) [cytoplasm] + 0.106 Leu-tRNA(Leu) [cytoplasm] + 0.04 Met-tRNA(Met) [cytoplasm] + 0.041 Asn-tRNA(Asn) [cytoplasm] + 0.053 Pro-tRNA(Pro) [cytoplasm] + 0.048 Gln-tRNA(Gln) [cytoplasm] + 0.079 Arg-tRNA(Arg) [cytoplasm] + 0.075 Ser-tRNA(Ser) [cytoplasm] + 0.07 Thr-tRNA(Thr) [cytoplasm] + 0.061 Val-tRNA(Val) [cytoplasm] + 0.007 Trp-tRNA(Trp) [cytoplasm] + 0.046 Tyr-tRNA(Tyr) [cytoplasm] + 1.224 ATP [cytoplasm] → 0.08 tRNA(Ala) [cytoplasm] + 2.448 GDP [cytoplasm] + 3.672 phosphate [cytoplasm] + 4.896 H+ [cytoplasm] + 0.017 tRNA(Cys) [cytoplasm] + 0.077 tRNA(Asp) [cytoplasm] + 0.093 tRNA(Glu) [cytoplasm] + 0.05 tRNA(Phe) [cytoplasm] + 0.083 tRNA(Gly) [cytoplasm] + 0.033 tRNA(His) [cytoplasm] + 0.091 tRNA(Ile) [cytoplasm] + 0.074 tRNA(Lys) [cytoplasm] + 0.106 tRNA(Leu) [cytoplasm] + 0.04 tRNA(Met) [cytoplasm] + 0.041 tRNA(Asn) [cytoplasm] + 0.053 tRNA(Pro) [cytoplasm] + 0.048 tRNA(Gln) [cytoplasm] + 0.079 tRNA(Arg) [cytoplasm] + 0.075 tRNA(Ser) [cytoplasm] + 0.07 tRNA(Thr) [cytoplasm] + 0.061 tRNA(Val) [cytoplasm] + 0.007 tRNA(Trp) [cytoplasm] + 0.046 tRNA(Tyr) [cytoplasm] + 1.224 capacity pm_translation [cytoplasm] + 1.224 ADP [cytoplasm] + 0.0612 capacity pm_folding [cytoplasm] + macromolecule YOR151C (P08518) [nucleus] | several | - | - | -
PROD_YOR155C: production reaction for YOR155C (µmol) | 0.024 Ala-tRNA(Ala) + 0.9 GTP + 1.35 H2O + 0.004 Cys-tRNA(Cys) + 0.033 Asp-tRNA(Asp) + 0.034 Glu-tRNA(Glu) + 0.021 Phe-tRNA(Phe) + 0.028 Gly-tRNA(Gly) + 0.01 His-tRNA(His) + 0.029 Ile-tRNA(Ile) + 0.021 Lys-tRNA(Lys) + 0.049 Leu-tRNA(Leu) + 0.005 Met-tRNA(Met) + 0.019 Asn-tRNA(Asn) + 0.018 Pro-tRNA(Pro) + 0.021 Gln-tRNA(Gln) + 0.031 Arg-tRNA(Arg) + 0.034 Ser-tRNA(Ser) + 0.02 Thr-tRNA(Thr) + 0.028 Val-tRNA(Val) + 0.006 Trp-tRNA(Trp) + 0.015 Tyr-tRNA(Tyr) + 0.001 Mg(2+) + 0.45 ATP → 0.024 tRNA(Ala) + 0.9 GDP + 1.35 phosphate + 1.8 H+ + 0.004 tRNA(Cys) + 0.033 tRNA(Asp) + 0.034 tRNA(Glu) + 0.021 tRNA(Phe) + 0.028 tRNA(Gly) + 0.01 tRNA(His) + 0.029 tRNA(Ile) + 0.021 tRNA(Lys) + 0.049 tRNA(Leu) + 0.005 tRNA(Met) + 0.019 tRNA(Asn) + 0.018 tRNA(Pro) + 0.021 tRNA(Gln) + 0.031 tRNA(Arg) + 0.034 tRNA(Ser) + 0.02 tRNA(Thr) + 0.028 tRNA(Val) + 0.006 tRNA(Trp) + 0.015 tRNA(Tyr) + 0.45 capacity pm_translation + 0.45 ADP + 0.0225 capacity pm_folding + macromolecule YOR155C (Q99312) | cytoplasm | - | - | -
V_EC_NTD11: NTD11_enzyme concentration (µmol) | 4 macromolecule YOR155C (Q99312) [cytoplasm] + 50.04 fwd efficiency NTD11_enzyme [cytoplasm] → 1.8 compartment density for c [cytoplasm] + 1.8 compartment density for cell [cell] | several | - | ISN1 | -
PROD_YOR158W: production reaction for YOR158W (µmol) | 0.015 Ala-tRNA(Ala) [cytoplasm] + 0.636 GTP [cytoplasm] + 1.272 H2O [cytoplasm] + 0.013 Asp-tRNA(Asp) [cytoplasm] + 0.022 Glu-tRNA(Glu) [cytoplasm] + 0.013 Phe-tRNA(Phe) [cytoplasm] + 0.016 Gly-tRNA(Gly) [cytoplasm] + 0.006 His-tRNA(His) [cytoplasm] + 0.016 Ile-tRNA(Ile) [cytoplasm] + 0.042 Lys-tRNA(Lys) [cytoplasm] + 0.039 Leu-tRNA(Leu) [cytoplasm] + 0.005 Met-tRNA(Met) [cytoplasm] + 0.031 Asn-tRNA(Asn) [cytoplasm] + 0.01 Pro-tRNA(Pro) [cytoplasm] + 0.011 Gln-tRNA(Gln) [cytoplasm] + 0.013 Arg-tRNA(Arg) [cytoplasm] + 0.026 Ser-tRNA(Ser) [cytoplasm] + 0.02 Thr-tRNA(Thr) [cytoplasm] + 0.013 Val-tRNA(Val) [cytoplasm] + 0.007 Tyr-tRNA(Tyr) [cytoplasm] + 0.636 ATP [cytoplasm] + 0.318 ATP [mitochondrion] + 0.318 H2O [mitochondrion] → 0.015 tRNA(Ala) [cytoplasm] + 0.636 GDP [cytoplasm] + 1.272 phosphate [cytoplasm] + 1.59 H+ [cytoplasm] + 0.013 tRNA(Asp) [cytoplasm] + 0.022 tRNA(Glu) [cytoplasm] + 0.013 tRNA(Phe) [cytoplasm] + 0.016 tRNA(Gly) [cytoplasm] + 0.006 tRNA(His) [cytoplasm] + 0.016 tRNA(Ile) [cytoplasm] + 0.042 tRNA(Lys) [cytoplasm] + 0.039 tRNA(Leu) [cytoplasm] + 0.005 tRNA(Met) [cytoplasm] + 0.031 tRNA(Asn) [cytoplasm] + 0.01 tRNA(Pro) [cytoplasm] + 0.011 tRNA(Gln) [cytoplasm] + 0.013 tRNA(Arg) [cytoplasm] + 0.026 tRNA(Ser) [cytoplasm] + 0.02 tRNA(Thr) [cytoplasm] + 0.013 tRNA(Val) [cytoplasm] + 0.007 tRNA(Tyr) [cytoplasm] + 0.318 capacity pm_translation [cytoplasm] + 0.636 ADP [cytoplasm] + 0.0159 capacity pm_folding [cytoplasm] + 0.0159 capacity pm_tom_translocation [cytoplasm] + 0.318 ADP [mitochondrion] + 0.318 phosphate [mitochondrion] + 0.318 H+ [mitochondrion] + 0.0159 capacity pm_tim23_translocation [cytoplasm] + macromolecule YOR158W (P17558) [mitochondrion] | several | - | - | -
PROD_YOR161C: production reaction for YOR161C (µmol) | 0.047 Ala-tRNA(Ala) [cytoplasm] + 1.078 GTP [cytoplasm] + 3.773 H2O [cytoplasm] + 0.012 Cys-tRNA(Cys) [cytoplasm] + 0.019 Asp-tRNA(Asp) [cytoplasm] + 0.012 Glu-tRNA(Glu) [cytoplasm] + 0.043 Phe-tRNA(Phe) [cytoplasm] + 0.039 Gly-tRNA(Gly) [cytoplasm] + 0.01 His-tRNA(His) [cytoplasm] + 0.041 Ile-tRNA(Ile) [cytoplasm] + 0.016 Lys-tRNA(Lys) [cytoplasm] + 0.046 Leu-tRNA(Leu) [cytoplasm] + 0.017 Met-tRNA(Met) [cytoplasm] + 0.027 Asn-tRNA(Asn) [cytoplasm] + 0.025 Pro-tRNA(Pro) [cytoplasm] + 0.015 Gln-tRNA(Gln) [cytoplasm] + 0.021 Arg-tRNA(Arg) [cytoplasm] + 0.045 Ser-tRNA(Ser) [cytoplasm] + 0.025 Thr-tRNA(Thr) [cytoplasm] + 0.038 Val-tRNA(Val) [cytoplasm] + 0.011 Trp-tRNA(Trp) [cytoplasm] + 0.03 Tyr-tRNA(Tyr) [cytoplasm] + 2.695 ATP [cytoplasm] + 0.001 GPI anchored protein (1 short and 1 long chain FAs) [endoplasmic reticulum] + 0.002 protein N-glycosylated [cell envelope] → 0.047 tRNA(Ala) [cytoplasm] + 1.078 GDP [cytoplasm] + 3.773 phosphate [cytoplasm] + 4.312 H+ [cytoplasm] + 0.012 tRNA(Cys) [cytoplasm] + 0.019 tRNA(Asp) [cytoplasm] + 0.012 tRNA(Glu) [cytoplasm] + 0.043 tRNA(Phe) [cytoplasm] + 0.039 tRNA(Gly) [cytoplasm] + 0.01 tRNA(His) [cytoplasm] + 0.041 tRNA(Ile) [cytoplasm] + 0.016 tRNA(Lys) [cytoplasm] + 0.046 tRNA(Leu) [cytoplasm] + 0.017 tRNA(Met) [cytoplasm] + 0.027 tRNA(Asn) [cytoplasm] + 0.025 tRNA(Pro) [cytoplasm] + 0.015 tRNA(Gln) [cytoplasm] + 0.021 tRNA(Arg) [cytoplasm] + 0.045 tRNA(Ser) [cytoplasm] + 0.025 tRNA(Thr) [cytoplasm] + 0.038 tRNA(Val) [cytoplasm] + 0.011 tRNA(Trp) [cytoplasm] + 0.03 tRNA(Tyr) [cytoplasm] + 0.539 capacity pm_translation [cytoplasm] + 2.695 ADP [cytoplasm] + 0.02695 capacity pm_folding [cytoplasm] + 0.003 protein [endoplasmic reticulum] + 0.539 capacity pm_secretion [cytoplasm] + macromolecule YOR161C (Q12412) [cell envelope] | several | - | - | -
V_EC_tx_chol_ce2c_iso2: tx_chol_ce2c_iso2_enzyme concentration (µmol) | macromolecule YOR161C (Q12412) [cell envelope] + 45 fwd efficiency tx_chol_ce2c_iso2_enzyme [cytoplasm] + 45 rev efficiency tx_chol_ce2c_iso2_enzyme [cytoplasm] → 0.539 compartment density for ce [cell envelope] + 0.539 compartment density for cell [cell] | several | - | PNS1 | -
V_EC_CHOLtu: CHOLtu_enzyme concentration (µmol) | macromolecule YOR161C (Q12412) [cell envelope] + 45 fwd efficiency CHOLtu_enzyme [cytoplasm] → 0.539 compartment density for ce [cell envelope] + 0.539 compartment density for cell [cell] | several | - | PNS1 | -
PROD_YOR163W: production reaction for YOR163W (µmol) | 0.013 Ala-tRNA(Ala) + 0.376 GTP + 0.564 H2O + 0.004 Cys-tRNA(Cys) + 0.011 Asp-tRNA(Asp) + 0.02 Glu-tRNA(Glu) + 0.004 Phe-tRNA(Phe) + 0.01 Gly-tRNA(Gly) + 0.006 His-tRNA(His) + 0.01 Ile-tRNA(Ile) + 0.02 Lys-tRNA(Lys) + 0.012 Leu-tRNA(Leu) + 0.003 Met-tRNA(Met) + 0.009 Asn-tRNA(Asn) + 0.011 Pro-tRNA(Pro) + 0.005 Gln-tRNA(Gln) + 0.013 Arg-tRNA(Arg) + 0.008 Ser-tRNA(Ser) + 0.011 Thr-tRNA(Thr) + 0.01 Val-tRNA(Val) + 0.003 Trp-tRNA(Trp) + 0.005 Tyr-tRNA(Tyr) + 0.003 Mg(2+) + 0.188 ATP → 0.013 tRNA(Ala) + 0.376 GDP + 0.564 phosphate + 0.752 H+ + 0.004 tRNA(Cys) + 0.011 tRNA(Asp) + 0.02 tRNA(Glu) + 0.004 tRNA(Phe) + 0.01 tRNA(Gly) + 0.006 tRNA(His) + 0.01 tRNA(Ile) + 0.02 tRNA(Lys) + 0.012 tRNA(Leu) + 0.003 tRNA(Met) + 0.009 tRNA(Asn) + 0.011 tRNA(Pro) + 0.005 tRNA(Gln) + 0.013 tRNA(Arg) + 0.008 tRNA(Ser) + 0.011 tRNA(Thr) + 0.01 tRNA(Val) + 0.003 tRNA(Trp) + 0.005 tRNA(Tyr) + 0.188 capacity pm_translation + 0.188 ADP + 0.0094 capacity pm_folding + macromolecule YOR163W (Q99321) | cytoplasm | - | - | -
V_EC_r_0357: r_0357_enzyme concentration (µmol) | macromolecule YOR163W (Q99321) [cytoplasm] + 6.498 fwd efficiency r_0357_enzyme [cytoplasm] → 0.188 compartment density for c [cytoplasm] + 0.188 compartment density for cell [cell] | several | - | DDP1 | -
V_EC_r_0073_iso2: r_0073_iso2_enzyme concentration (µmol) | macromolecule YOR163W (Q99321) [cytoplasm] + 98.118 fwd efficiency r_0073_iso2_enzyme [cytoplasm] → 0.188 compartment density for c [cytoplasm] + 0.188 compartment density for cell [cell] | several | - | DDP1 | -
V_EC_r_0092_iso2: r_0092_iso2_enzyme concentration (µmol) | macromolecule YOR163W (Q99321) [cytoplasm] + 98.118 fwd efficiency r_0092_iso2_enzyme [cytoplasm] → 0.188 compartment density for c [cytoplasm] + 0.188 compartment density for cell [cell] | several | - | DDP1 | -
V_EC_r_0082: r_0082_enzyme concentration (µmol) | macromolecule YOR163W (Q99321) [cytoplasm] + 98.118 fwd efficiency r_0082_enzyme [cytoplasm] → 0.188 compartment density for c [cytoplasm] + 0.188 compartment density for cell [cell] | several | - | DDP1 | -
PROD_YOR167C: production reaction for YOR167C (µmol) | 0.002 Ala-tRNA(Ala) + 0.134 GTP + 0.201 H2O + 0.003 Asp-tRNA(Asp) + 0.006 Glu-tRNA(Glu) + 0.001 Phe-tRNA(Phe) + 0.005 Gly-tRNA(Gly) + 0.003 Ile-tRNA(Ile) + 0.004 Lys-tRNA(Lys) + 0.006 Leu-tRNA(Leu) + 0.002 Met-tRNA(Met) + 0.003 Asn-tRNA(Asn) + 0.002 Pro-tRNA(Pro) + 0.001 Gln-tRNA(Gln) + 0.01 Arg-tRNA(Arg) + 0.003 Ser-tRNA(Ser) + 0.006 Thr-tRNA(Thr) + 0.01 Val-tRNA(Val) + 0.067 ATP → 0.002 tRNA(Ala) + 0.134 GDP + 0.201 phosphate + 0.268 H+ + 0.003 tRNA(Asp) + 0.006 tRNA(Glu) + 0.001 tRNA(Phe) + 0.005 tRNA(Gly) + 0.003 tRNA(Ile) + 0.004 tRNA(Lys) + 0.006 tRNA(Leu) + 0.002 tRNA(Met) + 0.003 tRNA(Asn) + 0.002 tRNA(Pro) + 0.001 tRNA(Gln) + 0.01 tRNA(Arg) + 0.003 tRNA(Ser) + 0.006 tRNA(Thr) + 0.01 tRNA(Val) + 0.067 capacity pm_translation + 0.067 ADP + 0.00335 capacity pm_folding + macromolecule YOR167C (Q3E7X9) | cytoplasm | - | - | -
PROD_YOR168W: production reaction for YOR168W (µmol) | 0.03 Ala-tRNA(Ala) + 1.618 GTP + 2.427 H2O + 0.008 Cys-tRNA(Cys) + 0.047 Asp-tRNA(Asp) + 0.069 Glu-tRNA(Glu) + 0.036 Phe-tRNA(Phe) + 0.044 Gly-tRNA(Gly) + 0.016 His-tRNA(His) + 0.042 Ile-tRNA(Ile) + 0.078 Lys-tRNA(Lys) + 0.058 Leu-tRNA(Leu) + 0.015 Met-tRNA(Met) + 0.043 Asn-tRNA(Asn) + 0.042 Pro-tRNA(Pro) + 0.022 Gln-tRNA(Gln) + 0.045 Arg-tRNA(Arg) + 0.058 Ser-tRNA(Ser) + 0.048 Thr-tRNA(Thr) + 0.063 Val-tRNA(Val) + 0.01 Trp-tRNA(Trp) + 0.035 Tyr-tRNA(Tyr) + 0.809 ATP → 0.03 tRNA(Ala) + 1.618 GDP + 2.427 phosphate + 3.236 H+ + 0.008 tRNA(Cys) + 0.047 tRNA(Asp) + 0.069 tRNA(Glu) + 0.036 tRNA(Phe) + 0.044 tRNA(Gly) + 0.016 tRNA(His) + 0.042 tRNA(Ile) + 0.078 tRNA(Lys) + 0.058 tRNA(Leu) + 0.015 tRNA(Met) + 0.043 tRNA(Asn) + 0.042 tRNA(Pro) + 0.022 tRNA(Gln) + 0.045 tRNA(Arg) + 0.058 tRNA(Ser) + 0.048 tRNA(Thr) + 0.063 tRNA(Val) + 0.01 tRNA(Trp) + 0.035 tRNA(Tyr) + 0.809 capacity pm_translation + 0.809 ADP + 0.04045 capacity pm_folding + macromolecule YOR168W (P13188) | cytoplasm | - | - | -
V_EC_GLNTRSm: GLNTRSm_enzyme concentration (µmol) | macromolecule YOR168W (P13188) [cytoplasm] + 36 fwd efficiency GLNTRSm_enzyme [cytoplasm] → 0.809 compartment density for c [cytoplasm] + 0.809 compartment density for cell [cell] | several | - | GLN4 | -
V_EC_GLNTRS: GLNTRS_enzyme concentration (µmol) | macromolecule YOR168W (P13188) [cytoplasm] + 18.6287 fwd efficiency GLNTRS_enzyme [cytoplasm] → 0.809 compartment density for c [cytoplasm] + 0.809 compartment density for cell [cell] | several | - | GLN4 | -
PROD_YOR171C: production reaction for YOR171C (µmol) | 0.028 Ala-tRNA(Ala) [cytoplasm] + 1.248 GTP [cytoplasm] + 1.872 H2O [cytoplasm] + 0.012 Cys-tRNA(Cys) [cytoplasm] + 0.042 Asp-tRNA(Asp) [cytoplasm] + 0.038 Glu-tRNA(Glu) [cytoplasm] + 0.024 Phe-tRNA(Phe) [cytoplasm] + 0.033 Gly-tRNA(Gly) [cytoplasm] + 0.012 His-tRNA(His) [cytoplasm] + 0.044 Ile-tRNA(Ile) [cytoplasm] + 0.052 Lys-tRNA(Lys) [cytoplasm] + 0.061 Leu-tRNA(Leu) [cytoplasm] + 0.013 Met-tRNA(Met) [cytoplasm] + 0.043 Asn-tRNA(Asn) [cytoplasm] + 0.037 Pro-tRNA(Pro) [cytoplasm] + 0.015 Gln-tRNA(Gln) [cytoplasm] + 0.021 Arg-tRNA(Arg) [cytoplasm] + 0.06 Ser-tRNA(Ser) [cytoplasm] + 0.034 Thr-tRNA(Thr) [cytoplasm] + 0.033 Val-tRNA(Val) [cytoplasm] + 0.005 Trp-tRNA(Trp) [cytoplasm] + 0.017 Tyr-tRNA(Tyr) [cytoplasm] + 0.624 ATP [cytoplasm] → 0.028 tRNA(Ala) [cytoplasm] + 1.248 GDP [cytoplasm] + 1.872 phosphate [cytoplasm] + 2.496 H+ [cytoplasm] + 0.012 tRNA(Cys) [cytoplasm] + 0.042 tRNA(Asp) [cytoplasm] + 0.038 tRNA(Glu) [cytoplasm] + 0.024 tRNA(Phe) [cytoplasm] + 0.033 tRNA(Gly) [cytoplasm] + 0.012 tRNA(His) [cytoplasm] + 0.044 tRNA(Ile) [cytoplasm] + 0.052 tRNA(Lys) [cytoplasm] + 0.061 tRNA(Leu) [cytoplasm] + 0.013 tRNA(Met) [cytoplasm] + 0.043 tRNA(Asn) [cytoplasm] + 0.037 tRNA(Pro) [cytoplasm] + 0.015 tRNA(Gln) [cytoplasm] + 0.021 tRNA(Arg) [cytoplasm] + 0.06 tRNA(Ser) [cytoplasm] + 0.034 tRNA(Thr) [cytoplasm] + 0.033 tRNA(Val) [cytoplasm] + 0.005 tRNA(Trp) [cytoplasm] + 0.017 tRNA(Tyr) [cytoplasm] + 0.624 capacity pm_translation [cytoplasm] + 0.624 ADP [cytoplasm] + 0.0312 capacity pm_folding [cytoplasm] + macromolecule YOR171C (Q12246) [endoplasmic reticulum] | several | - | - | -
V_EC_r_1007_iso2: r_1007_iso2_enzyme concentration (µmol) | macromolecule YOR171C (Q12246) [endoplasmic reticulum] + 26.514 fwd efficiency r_1007_iso2_enzyme [cytoplasm] → 0.624 compartment density for er [endoplasmic reticulum] + 0.624 compartment density for cell [cell] | several | - | LCB4 | -
V_EC_r_1006_iso2: r_1006_iso2_enzyme concentration (µmol) | macromolecule YOR171C (Q12246) [endoplasmic reticulum] + 18.792 fwd efficiency r_1006_iso2_enzyme [cytoplasm] → 0.624 compartment density for er [endoplasmic reticulum] + 0.624 compartment density for cell [cell] | several | - | LCB4 | -
PROD_YOR175C: production reaction for YOR175C (µmol) | 0.031 Ala-tRNA(Ala) [cytoplasm] + 1.238 GTP [cytoplasm] + 1.857 H2O [cytoplasm] + 0.009 Cys-tRNA(Cys) [cytoplasm] + 0.023 Asp-tRNA(Asp) [cytoplasm] + 0.035 Glu-tRNA(Glu) [cytoplasm] + 0.05 Phe-tRNA(Phe) [cytoplasm] + 0.038 Gly-tRNA(Gly) [cytoplasm] + 0.014 His-tRNA(His) [cytoplasm] + 0.042 Ile-tRNA(Ile) [cytoplasm] + 0.054 Lys-tRNA(Lys) [cytoplasm] + 0.058 Leu-tRNA(Leu) [cytoplasm] + 0.019 Met-tRNA(Met) [cytoplasm] + 0.023 Asn-tRNA(Asn) [cytoplasm] + 0.027 Pro-tRNA(Pro) [cytoplasm] + 0.015 Gln-tRNA(Gln) [cytoplasm] + 0.033 Arg-tRNA(Arg) [cytoplasm] + 0.044 Ser-tRNA(Ser) [cytoplasm] + 0.034 Thr-tRNA(Thr) [cytoplasm] + 0.025 Val-tRNA(Val) [cytoplasm] + 0.014 Trp-tRNA(Trp) [cytoplasm] + 0.031 Tyr-tRNA(Tyr) [cytoplasm] + 0.619 ATP [cytoplasm] → 0.031 tRNA(Ala) [cytoplasm] + 1.238 GDP [cytoplasm] + 1.857 phosphate [cytoplasm] + 2.476 H+ [cytoplasm] + 0.009 tRNA(Cys) [cytoplasm] + 0.023 tRNA(Asp) [cytoplasm] + 0.035 tRNA(Glu) [cytoplasm] + 0.05 tRNA(Phe) [cytoplasm] + 0.038 tRNA(Gly) [cytoplasm] + 0.014 tRNA(His) [cytoplasm] + 0.042 tRNA(Ile) [cytoplasm] + 0.054 tRNA(Lys) [cytoplasm] + 0.058 tRNA(Leu) [cytoplasm] + 0.019 tRNA(Met) [cytoplasm] + 0.023 tRNA(Asn) [cytoplasm] + 0.027 tRNA(Pro) [cytoplasm] + 0.015 tRNA(Gln) [cytoplasm] + 0.033 tRNA(Arg) [cytoplasm] + 0.044 tRNA(Ser) [cytoplasm] + 0.034 tRNA(Thr) [cytoplasm] + 0.025 tRNA(Val) [cytoplasm] + 0.014 tRNA(Trp) [cytoplasm] + 0.031 tRNA(Tyr) [cytoplasm] + 0.619 capacity pm_translation [cytoplasm] + 0.619 ADP [cytoplasm] + 0.03095 capacity pm_folding [cytoplasm] + macromolecule YOR175C (Q08548) [endoplasmic reticulum] | several | - | - | -
V_EC_r_2339_iso2: r_2339_iso2_enzyme concentration (µmol) | macromolecule YOR175C (Q08548) [endoplasmic reticulum] + 16.344 fwd efficiency r_2339_iso2_enzyme [cytoplasm] → 0.619 compartment density for er [endoplasmic reticulum] + 0.619 compartment density for cell [cell] | several | - | ALE1 | -
V_EC_r_2338: r_2338_enzyme concentration (µmol) | macromolecule YOR175C (Q08548) [endoplasmic reticulum] + 16.344 fwd efficiency r_2338_enzyme [cytoplasm] → 0.619 compartment density for er [endoplasmic reticulum] + 0.619 compartment density for cell [cell] | several | - | ALE1 | -
V_EC_r_2335_iso1: r_2335_iso1_enzyme concentration (µmol) | macromolecule YOR175C (Q08548) [endoplasmic reticulum] + 16.344 fwd efficiency r_2335_iso1_enzyme [cytoplasm] → 0.619 compartment density for er [endoplasmic reticulum] + 0.619 compartment density for cell [cell] | several | - | ALE1 | -
V_EC_r_2336: r_2336_enzyme concentration (µmol) | macromolecule YOR175C (Q08548) [endoplasmic reticulum] + 16.344 fwd efficiency r_2336_enzyme [cytoplasm] → 0.619 compartment density for er [endoplasmic reticulum] + 0.619 compartment density for cell [cell] | several | - | ALE1 | -
V_EC_r_2333_iso1: r_2333_iso1_enzyme concentration (µmol) | macromolecule YOR175C (Q08548) [endoplasmic reticulum] + 26.442 fwd efficiency r_2333_iso1_enzyme [cytoplasm] → 0.619 compartment density for er [endoplasmic reticulum] + 0.619 compartment density for cell [cell] | several | - | ALE1 | -
V_EC_r_2334: r_2334_enzyme concentration (µmol) | macromolecule YOR175C (Q08548) [endoplasmic reticulum] + 72.1035 fwd efficiency r_2334_enzyme [cytoplasm] → 0.619 compartment density for er [endoplasmic reticulum] + 0.619 compartment density for cell [cell] | several | - | ALE1 | -
V_EC_r_2332: r_2332_enzyme concentration (µmol) | macromolecule YOR175C (Q08548) [endoplasmic reticulum] + 72.1035 fwd efficiency r_2332_enzyme [cytoplasm] → 0.619 compartment density for er [endoplasmic reticulum] + 0.619 compartment density for cell [cell] | several | - | ALE1 | -
V_EC_r_2337_iso1: r_2337_iso1_enzyme concentration (µmol) | macromolecule YOR175C (Q08548) [endoplasmic reticulum] + 16.344 fwd efficiency r_2337_iso1_enzyme [cytoplasm] → 0.619 compartment density for er [endoplasmic reticulum] + 0.619 compartment density for cell [cell] | several | - | ALE1 | -
PROD_YOR176W: production reaction for YOR176W (µmol) | 0.025 Ala-tRNA(Ala) [cytoplasm] + 0.786 GTP [cytoplasm] + 1.572 H2O [cytoplasm] + 0.003 Cys-tRNA(Cys) [cytoplasm] + 0.018 Asp-tRNA(Asp) [cytoplasm] + 0.023 Glu-tRNA(Glu) [cytoplasm] + 0.02 Phe-tRNA(Phe) [cytoplasm] + 0.021 Gly-tRNA(Gly) [cytoplasm] + 0.007 His-tRNA(His) [cytoplasm] + 0.025 Ile-tRNA(Ile) [cytoplasm] + 0.033 Lys-tRNA(Lys) [cytoplasm] + 0.033 Leu-tRNA(Leu) [cytoplasm] + 0.009 Met-tRNA(Met) [cytoplasm] + 0.016 Asn-tRNA(Asn) [cytoplasm] + 0.022 Pro-tRNA(Pro) [cytoplasm] + 0.021 Gln-tRNA(Gln) [cytoplasm] + 0.016 Arg-tRNA(Arg) [cytoplasm] + 0.032 Ser-tRNA(Ser) [cytoplasm] + 0.025 Thr-tRNA(Thr) [cytoplasm] + 0.022 Val-tRNA(Val) [cytoplasm] + 0.006 Trp-tRNA(Trp) [cytoplasm] + 0.016 Tyr-tRNA(Tyr) [cytoplasm] + 0.786 ATP [cytoplasm] + 0.393 ATP [mitochondrion] + 0.393 H2O [mitochondrion] → 0.025 tRNA(Ala) [cytoplasm] + 0.786 GDP [cytoplasm] + 1.572 phosphate [cytoplasm] + 1.965 H+ [cytoplasm] + 0.003 tRNA(Cys) [cytoplasm] + 0.018 tRNA(Asp) [cytoplasm] + 0.023 tRNA(Glu) [cytoplasm] + 0.02 tRNA(Phe) [cytoplasm] + 0.021 tRNA(Gly) [cytoplasm] + 0.007 tRNA(His) [cytoplasm] + 0.025 tRNA(Ile) [cytoplasm] + 0.033 tRNA(Lys) [cytoplasm] + 0.033 tRNA(Leu) [cytoplasm] + 0.009 tRNA(Met) [cytoplasm] + 0.016 tRNA(Asn) [cytoplasm] + 0.022 tRNA(Pro) [cytoplasm] + 0.021 tRNA(Gln) [cytoplasm] + 0.016 tRNA(Arg) [cytoplasm] + 0.032 tRNA(Ser) [cytoplasm] + 0.025 tRNA(Thr) [cytoplasm] + 0.022 tRNA(Val) [cytoplasm] + 0.006 tRNA(Trp) [cytoplasm] + 0.016 tRNA(Tyr) [cytoplasm] + 0.393 capacity pm_translation [cytoplasm] + 0.786 ADP [cytoplasm] + 0.01965 capacity pm_folding [cytoplasm] + 0.01965 capacity pm_tom_translocation [cytoplasm] + 0.393 ADP [mitochondrion] + 0.393 phosphate [mitochondrion] + 0.393 H+ [mitochondrion] + 0.01965 capacity pm_tim23_translocation [cytoplasm] + macromolecule YOR176W (P16622) [mitochondrion] | several | - | - | -
V_EC_FCLTm: FCLTm_enzyme concentration (µmol) | macromolecule YOR176W (P16622) [mitochondrion] + 0.289308 fwd efficiency FCLTm_enzyme [cytoplasm] → 0.393 compartment density for m [mitochondrion] + 0.393 compartment density for cell [cell] | several | - | HEM15 | -
PROD_YOR180C: production reaction for YOR180C (µmol) | 0.015 Ala-tRNA(Ala) [cytoplasm] + 0.542 GTP [cytoplasm] + 0.813 H2O [cytoplasm] + 0.004 Cys-tRNA(Cys) [cytoplasm] + 0.009 Asp-tRNA(Asp) [cytoplasm] + 0.014 Glu-tRNA(Glu) [cytoplasm] + 0.019 Phe-tRNA(Phe) [cytoplasm] + 0.016 Gly-tRNA(Gly) [cytoplasm] + 0.007 His-tRNA(His) [cytoplasm] + 0.018 Ile-tRNA(Ile) [cytoplasm] + 0.023 Lys-tRNA(Lys) [cytoplasm] + 0.033 Leu-tRNA(Leu) [cytoplasm] + 0.005 Met-tRNA(Met) [cytoplasm] + 0.018 Asn-tRNA(Asn) [cytoplasm] + 0.009 Pro-tRNA(Pro) [cytoplasm] + 0.01 Gln-tRNA(Gln) [cytoplasm] + 0.004 Arg-tRNA(Arg) [cytoplasm] + 0.025 Ser-tRNA(Ser) [cytoplasm] + 0.014 Thr-tRNA(Thr) [cytoplasm] + 0.021 Val-tRNA(Val) [cytoplasm] + 0.001 Trp-tRNA(Trp) [cytoplasm] + 0.006 Tyr-tRNA(Tyr) [cytoplasm] + 0.271 ATP [cytoplasm] → 0.015 tRNA(Ala) [cytoplasm] + 0.542 GDP [cytoplasm] + 0.813 phosphate [cytoplasm] + 1.084 H+ [cytoplasm] + 0.004 tRNA(Cys) [cytoplasm] + 0.009 tRNA(Asp) [cytoplasm] + 0.014 tRNA(Glu) [cytoplasm] + 0.019 tRNA(Phe) [cytoplasm] + 0.016 tRNA(Gly) [cytoplasm] + 0.007 tRNA(His) [cytoplasm] + 0.018 tRNA(Ile) [cytoplasm] + 0.023 tRNA(Lys) [cytoplasm] + 0.033 tRNA(Leu) [cytoplasm] + 0.005 tRNA(Met) [cytoplasm] + 0.018 tRNA(Asn) [cytoplasm] + 0.009 tRNA(Pro) [cytoplasm] + 0.01 tRNA(Gln) [cytoplasm] + 0.004 tRNA(Arg) [cytoplasm] + 0.025 tRNA(Ser) [cytoplasm] + 0.014 tRNA(Thr) [cytoplasm] + 0.021 tRNA(Val) [cytoplasm] + 0.001 tRNA(Trp) [cytoplasm] + 0.006 tRNA(Tyr) [cytoplasm] + 0.271 capacity pm_translation [cytoplasm] + 0.271 ADP [cytoplasm] + 0.01355 capacity pm_folding [cytoplasm] + macromolecule YOR180C (Q08558) [peroxisome] | several | - | - | -
V_EC_r_2302: r_2302_enzyme concentration (µmol) | macromolecule YOR180C (Q08558) [peroxisome] + 5.382 fwd efficiency r_2302_enzyme [cytoplasm] → 0.271 compartment density for p [peroxisome] + 0.271 compartment density for cell [cell] | several | - | DCI1 | -
V_EC_r_2301: r_2301_enzyme concentration (µmol) | macromolecule YOR180C (Q08558) [peroxisome] + 5.382 fwd efficiency r_2301_enzyme [cytoplasm] → 0.271 compartment density for p [peroxisome] + 0.271 compartment density for cell [cell] | several | - | DCI1 | -
PROD_YOR184W: production reaction for YOR184W (µmol) | 0.035 Ala-tRNA(Ala) + 0.79 GTP + 1.185 H2O + 0.003 Cys-tRNA(Cys) + 0.022 Asp-tRNA(Asp) + 0.027 Glu-tRNA(Glu) + 0.017 Phe-tRNA(Phe) + 0.03 Gly-tRNA(Gly) + 0.012 His-tRNA(His) + 0.029 Ile-tRNA(Ile) + 0.035 Lys-tRNA(Lys) + 0.035 Leu-tRNA(Leu) + 0.005 Met-tRNA(Met) + 0.022 Asn-tRNA(Asn) + 0.017 Pro-tRNA(Pro) + 0.013 Gln-tRNA(Gln) + 0.008 Arg-tRNA(Arg) + 0.024 Ser-tRNA(Ser) + 0.016 Thr-tRNA(Thr) + 0.029 Val-tRNA(Val) + 0.003 Trp-tRNA(Trp) + 0.013 Tyr-tRNA(Tyr) + 0.001 pyridoxal 5'-phosphate + 0.395 ATP → 0.035 tRNA(Ala) + 0.79 GDP + 1.185 phosphate + 1.58 H+ + 0.003 tRNA(Cys) + 0.022 tRNA(Asp) + 0.027 tRNA(Glu) + 0.017 tRNA(Phe) + 0.03 tRNA(Gly) + 0.012 tRNA(His) + 0.029 tRNA(Ile) + 0.035 tRNA(Lys) + 0.035 tRNA(Leu) + 0.005 tRNA(Met) + 0.022 tRNA(Asn) + 0.017 tRNA(Pro) + 0.013 tRNA(Gln) + 0.008 tRNA(Arg) + 0.024 tRNA(Ser) + 0.016 tRNA(Thr) + 0.029 tRNA(Val) + 0.003 tRNA(Trp) + 0.013 tRNA(Tyr) + 0.395 capacity pm_translation + 0.395 ADP + 0.01975 capacity pm_folding + macromolecule YOR184W (P33330) | cytoplasm | - | - | -